# De Novo Triacylglycerol Biosynthesis TG(22:0/15:0/20:4(5Z,8Z,11Z,14Z)) (PW135582)

Organism: Mus musculus
Category: Metabolic
Propagated by homology from PW020387

## Description
A triglyceride (TG, triacylglycerol, TAG, or triacylglyceride) is an ester derived from glycerol and three fatty acids. Triglycerides are the main constituents of body fat in humans and other animals, as well as vegetable fat. They are also present in the blood to enable the bidirectional transference of adipose fat and blood glucose from the liver, and are a major component of human skin oils. (Wikipedia) De novo biosynthesis of triglycerides is also known as the phosphatidic acid pathway, and it is mainly associated with the liver and adipose tissue. All membrane-localized enzymes are coloured dark green in the image. First, dihydroxyacetone phosphate (or glycerone phosphate) from glycolysis is used by the cytosolic enzyme glycerol-3-phosphate dehydrogenase [NAD(+)] to synthesize sn-glycerol 3-phosphate. Second, the mitochondrial outer membrane enzyme glycerol-3-phosphate acyltransferase esterifies an acyl-group to the sn-1 position of sn-glycerol 3-phosphate to form 1-acyl-sn-glycerol 3-phosphate (lysophosphatidic acid or LPA). The next three steps are localized to the endoplasmic reticulum membrane. The enzyme 1-acyl-sn-glycerol-3-phosphate acyltransferase converts LPA into phosphatidic acid (1,2-diacyl-sn-glycerol 3-phosphate) by esterifying an acyl-group to the sn-2 position of the glycerol backbone. Next, magnesium-dependent phosphatidate phosphatase catalyzes the conversion of phosphatidic acid into diacylglycerol. Last, the enzyme diacylglycerol O-acyltransferase synthesizes triacylglycerol from diacylglycerol and a fatty acyl-CoA.

## Proteins
Glycerol-3-phosphate dehydrogenase [NAD(+)], cytoplasmic (Gpd1, P13707); Glycerol-3-phosphate dehydrogenase [NAD(+)], cytoplasmic (Gpd1, Q5DTS5); Glycerol-3-phosphate acyltransferase; 1-acyl-sn-glycerol-3-phosphate acyltransferase

## Genes in the diagram
Gpam, Agpat1, Lpin1, Dgat1

## Metabolites
Arachidonyl-CoA; Coenzyme A; DG(22:0/15:0/0:0); Dihydroxyacetone phosphate; Docosanoyl-CoA; Glycerol 3-phosphate; Hydrogen Ion; LysoPA(22:0/0:0); NAD; NADH; PA(22:0/15:0); Pentadecanoyl-CoA; Phosphate; TG(22:0/15:0/20:4(5Z,8Z,11Z,14Z)); Water

## Reactions among these elements
1. Dihydroxyacetone phosphate + NADH => Glycerol 3-phosphate + NAD; enzyme: Glycerol-3-phosphate dehydrogenase [NAD(+)], cytoplasmic (Gpd1)
2. Docosanoyl-CoA + Glycerol 3-phosphate => Coenzyme A + LysoPA(22:0/0:0); enzyme: Glycerol-3-phosphate acyltransferase (Gpam)
3. LysoPA(22:0/0:0) + Pentadecanoyl-CoA => Coenzyme A + PA(22:0/15:0); enzyme: 1-Acyl-sn-glycerol-3-phosphate acyltransferase (Agpat2)
4. PA(22:0/15:0) + Water => DG(22:0/15:0/0:0) + Phosphate; enzyme: Phosphatidate phosphatase (Lpin1)
5. DG(22:0/15:0/0:0) + Arachidonyl-CoA => TG(22:0/15:0/20:4(5Z,8Z,11Z,14Z)) + Coenzyme A; enzyme: Diacylglycerol O-acyltransferase